A KEGG organism pathway
Organism: Bacillus anthracis HYU01 (Prokaryotes > Bacteria > Bacilli > Bacillus)
Derived from the reference map by orthology, which does not show that the pathway is active here.

[Reaction sequence 1]
1. Pyruvate => (S)-2-Acetolactate. (S)-2-Acetolactate + CO2 <=> 2 Pyruvate (R00226, EC 2.2.1.6). Catalysed by acetolactate synthase I/II/III large subunit: HYU01_04675, HYU01_07185, HYU01_09290; acetolactate synthase I/III small subunit: HYU01_07190, HYU01_09295.
2. (S)-2-Acetolactate <=> 3-Hydroxy-3-methyl-2-oxobutanoic acid (R05071, EC 1.1.1.86). Catalysed by ketol-acid reductoisomerase: HYU01_07195, HYU01_09300.
3. 3-Hydroxy-3-methyl-2-oxobutanoic acid => (R)-2,3-Dihydroxy-3-methylbutanoate. (R)-2,3-Dihydroxy-3-methylbutanoate + NADP+ <=> 3-Hydroxy-3-methyl-2-oxobutanoic acid + NADPH + H+ (R04440, EC 1.1.1.86). Catalysed by ketol-acid reductoisomerase: HYU01_07195, HYU01_09300.
- Alternative to steps 2-3: (S)-2-Acetolactate => (R)-2,3-Dihydroxy-3-methylbutanoate. (R)-2,3-Dihydroxy-3-methylbutanoate + NADP+ <=> (S)-2-Acetolactate + NADPH + H+ (R04439, EC 1.1.1.86). Catalysed by ketol-acid reductoisomerase: HYU01_07195, HYU01_09300.
4. (R)-2,3-Dihydroxy-3-methylbutanoate => 3-Methyl-2-oxobutanoic acid. (R)-2,3-Dihydroxy-3-methylbutanoate <=> 3-Methyl-2-oxobutanoic acid + H2O (R04441, EC 4.2.1.9). Catalysed by dihydroxy-acid dehydratase: HYU01_09305.
5. 3-Methyl-2-oxobutanoic acid <=> L-Valine. L-Valine + 2-Oxoglutarate <=> 3-Methyl-2-oxobutanoic acid + L-Glutamate (R01214, EC 2.6.1.42). Catalysed by branched-chain amino acid aminotransferase: HYU01_07180, HYU01_09285.
6. New starting compound: 2-Oxobutanoate => (S)-2-Aceto-2-hydroxybutanoate. Pyruvate + 2-Oxobutanoate <=> (S)-2-Aceto-2-hydroxybutanoate + CO2 (R08648, EC 2.2.1.6). Catalysed by acetolactate synthase I/II/III large subunit: HYU01_04675, HYU01_07185, HYU01_09290; acetolactate synthase I/III small subunit: HYU01_07190, HYU01_09295.
7. (S)-2-Aceto-2-hydroxybutanoate <=> (R)-3-Hydroxy-3-methyl-2-oxopentanoate (R05069, EC 1.1.1.86). Catalysed by ketol-acid reductoisomerase: HYU01_07195, HYU01_09300.
8. (R)-3-Hydroxy-3-methyl-2-oxopentanoate => (R)-2,3-Dihydroxy-3-methylpentanoate. (R)-2,3-Dihydroxy-3-methylpentanoate + NADP+ <=> (R)-3-Hydroxy-3-methyl-2-oxopentanoate + NADPH + H+ (R05068, EC 1.1.1.86). Catalysed by ketol-acid reductoisomerase: HYU01_07195, HYU01_09300.
9. (R)-2,3-Dihydroxy-3-methylpentanoate => (S)-3-Methyl-2-oxopentanoic acid. (R)-2,3-Dihydroxy-3-methylpentanoate <=> (S)-3-Methyl-2-oxopentanoic acid + H2O (R05070, EC 4.2.1.9). Catalysed by dihydroxy-acid dehydratase: HYU01_09305.
10. (S)-3-Methyl-2-oxopentanoic acid <=> L-Isoleucine. L-Isoleucine + 2-Oxoglutarate <=> (S)-3-Methyl-2-oxopentanoic acid + L-Glutamate (R02199, EC 2.6.1.42). Catalysed by branched-chain amino acid aminotransferase: HYU01_07180, HYU01_09285.

[Reaction sequence 2]
1. L-Aspartate => 4-Phospho-L-aspartate. ATP + L-Aspartate <=> ADP + 4-Phospho-L-aspartate (R00480, EC 2.7.2.4). Catalysed by aspartate kinase: HYU01_09095, HYU01_19240.
2. 4-Phospho-L-aspartate => L-Aspartate 4-semialdehyde. L-Aspartate 4-semialdehyde + Orthophosphate + NADP+ <=> 4-Phospho-L-aspartate + NADPH + H+ (R02291, EC 1.2.1.11). Catalysed by aspartate-semialdehyde dehydrogenase: HYU01_12120, HYU01_19245.
3. L-Aspartate 4-semialdehyde => (2S,4S)-4-Hydroxy-2,3,4,5-tetrahydrodipicolinate. L-Aspartate 4-semialdehyde + Pyruvate <=> (2S,4S)-4-Hydroxy-2,3,4,5-tetrahydrodipicolinate + H2O (R10147, EC 4.3.3.7). Catalysed by 4-hydroxy-tetrahydrodipicolinate synthase: HYU01_14040, HYU01_19235.
4. (2S,4S)-4-Hydroxy-2,3,4,5-tetrahydrodipicolinate => 2,3,4,5-Tetrahydrodipicolinate. 2,3,4,5-Tetrahydrodipicolinate + NAD+ + H2O <=> (2S,4S)-4-Hydroxy-2,3,4,5-tetrahydrodipicolinate + NADH + H+ (R04198, EC 1.17.1.8). Catalysed by 4-hydroxy-tetrahydrodipicolinate reductase: HYU01_07870. Alternatively: 2,3,4,5-Tetrahydrodipicolinate + NADP+ + H2O <=> (2S,4S)-4-Hydroxy-2,3,4,5-tetrahydrodipicolinate + NADPH + H+ (R04199, EC 1.17.1.8). Catalysed by 4-hydroxy-tetrahydrodipicolinate reductase: HYU01_07870.
5. 2,3,4,5-Tetrahydrodipicolinate => N-Acetyl-L-2-amino-6-oxopimelate. 2,3,4,5-Tetrahydrodipicolinate + Acetyl-CoA + H2O <=> N-Acetyl-L-2-amino-6-oxopimelate + CoA (R04364, EC 2.3.1.89). Catalysed by tetrahydrodipicolinate N-acetyltransferase: HYU01_20505.
6. N-Acetyl-L-2-amino-6-oxopimelate => N6-Acetyl-LL-2,6-diaminoheptanedioate. N6-Acetyl-LL-2,6-diaminoheptanedioate + 2-Oxoglutarate <=> N-Acetyl-L-2-amino-6-oxopimelate + L-Glutamate (R04467, EC 2.6.1.-). Catalysed by aminotransferase: HYU01_20645.
7. N6-Acetyl-LL-2,6-diaminoheptanedioate => LL-2,6-Diaminoheptanedioate. N6-Acetyl-LL-2,6-diaminoheptanedioate + H2O <=> Acetate + LL-2,6-Diaminoheptanedioate (R02733, EC 3.5.1.47). Catalysed by N-acetyldiaminopimelate deacetylase: HYU01_20500.
8. LL-2,6-Diaminoheptanedioate <=> meso-2,6-Diaminoheptanedioate (R02735, EC 5.1.1.7). Catalysed by diaminopimelate epimerase: HYU01_25290.
9. meso-2,6-Diaminoheptanedioate => L-Lysine. meso-2,6-Diaminoheptanedioate <=> L-Lysine + CO2 (R00451, EC 4.1.1.20). Catalysed by diaminopimelate decarboxylase: HYU01_07295.

[Reaction sequence 3 (genes listed for only part of it)]
1. L-Aspartate => 4-Phospho-L-aspartate. Reaction R00480 (HYU01_09095, HYU01_19240), as in step 1 of reaction sequence 2.
2. 4-Phospho-L-aspartate => L-Aspartate 4-semialdehyde. Reaction R02291 (HYU01_12120, HYU01_19245), as in step 2 of reaction sequence 2.
3. L-Aspartate 4-semialdehyde => L-Homoserine. L-Homoserine + NAD+ <=> L-Aspartate 4-semialdehyde + NADH + H+ (R01773, EC 1.1.1.3). Catalysed by homoserine dehydrogenase: HYU01_09860, HYU01_12940, HYU01_27595. Alternatively: L-Homoserine + NADP+ <=> L-Aspartate 4-semialdehyde + NADPH + H+ (R01775, EC 1.1.1.3). Catalysed by homoserine dehydrogenase: HYU01_09860, HYU01_12940, HYU01_27595.
4. L-Homoserine => O-Succinyl-L-homoserine. Succinyl-CoA + L-Homoserine <=> CoA + O-Succinyl-L-homoserine (R01777, EC 2.3.1.46). Catalysed by homoserine O-acetyltransferase/O-succinyltransferase: HYU01_24275; homoserine O-succinyltransferase/O-acetyltransferase: HYU01_27600.
5. O-Succinyl-L-homoserine => L-Cystathionine. O-Succinyl-L-homoserine + L-Cysteine <=> L-Cystathionine + Succinate (R03260, EC 2.5.1.48). Catalysed by cystathionine gamma-synthase: HYU01_21855.
6. From the product of step 3: L-Homoserine => O-Phospho-L-homoserine. ATP + L-Homoserine <=> ADP + O-Phospho-L-homoserine (R01771, EC 2.7.1.39). Catalysed by homoserine kinase: HYU01_09870.
7. O-Phospho-L-homoserine => L-Cystathionine. Reaction R13363. No gene is listed for this step.
8. L-Cystathionine => L-Homocysteine. L-Cystathionine + H2O <=> L-Homocysteine + Ammonia + Pyruvate (R01286, EC 4.4.1.13). Catalysed by cysteine-S-conjugate beta-lyase: HYU01_21860; cysteine-S-conjugate beta-lyase: HYU01_25140.
9. L-Homocysteine => L-Methionine. 5-Methyltetrahydrofolate + L-Homocysteine <=> Tetrahydrofolate + L-Methionine (R00946, EC 2.1.1.13). Catalysed by methionine synthase / methylenetetrahydrofolate reductase (NADH): HYU01_21850. Alternatively: 5-Methyltetrahydropteroyltri-L-glutamate + L-Homocysteine <=> Tetrahydropteroyltri-L-glutamate + L-Methionine (R04405, EC 2.1.1.14). Catalysed by 5-methyltetrahydropteroyltriglutamate--homocysteine methyltransferase: HYU01_20615.

[Reaction sequence 4]
1. 5-Phospho-alpha-D-ribose 1-diphosphate => 1-(5-Phospho-D-ribosyl)-ATP. 1-(5-Phospho-D-ribosyl)-ATP + Diphosphate <=> ATP + 5-Phospho-alpha-D-ribose 1-diphosphate (R01071, EC 2.4.2.17). Catalysed by ATP phosphoribosyltransferase: HYU01_07225; ATP phosphoribosyltransferase regulatory subunit: HYU01_07220.
2. 1-(5-Phospho-D-ribosyl)-ATP => Phosphoribosyl-AMP. 1-(5-Phospho-D-ribosyl)-ATP + H2O <=> Phosphoribosyl-AMP + Diphosphate (R04035, EC 3.6.1.31). Catalysed by phosphoribosyl-ATP pyrophosphohydrolase: HYU01_07260.
3. Phosphoribosyl-AMP => 5-(5-Phospho-D-ribosylaminoformimino)-1-(5-phosphoribosyl)-imidazole-4-carboxamide. Phosphoribosyl-AMP + H2O <=> 5-(5-Phospho-D-ribosylaminoformimino)-1-(5-phosphoribosyl)-imidazole-4-carboxamide (R04037, EC 3.5.4.19). Catalysed by phosphoribosyl-AMP cyclohydrolase: HYU01_07255.
4. 5-(5-Phospho-D-ribosylaminoformimino)-1-(5-phosphoribosyl)-imidazole-4-carboxamide <=> N-(5'-Phospho-D-1'-ribulosylformimino)-5-amino-1-(5''-phospho-D-ribosyl)-4-imidazolecarboxamide (R04640, EC 5.3.1.16). Catalysed by phosphoribosylformimino-5-aminoimidazole carboxamide ribotide isomerase: HYU01_07245.
5. N-(5'-Phospho-D-1'-ribulosylformimino)-5-amino-1-(5''-phospho-D-ribosyl)-4-imidazolecarboxamide => D-erythro-1-(Imidazol-4-yl)glycerol 3-phosphate. N-(5'-Phospho-D-1'-ribulosylformimino)-5-amino-1-(5''-phospho-D-ribosyl)-4-imidazolecarboxamide + L-Glutamine <=> D-erythro-1-(Imidazol-4-yl)glycerol 3-phosphate + 1-(5'-Phosphoribosyl)-5-amino-4-imidazolecarboxamide + L-Glutamate (R04558, EC 4.3.2.10). Catalysed by imidazole glycerol-phosphate synthase subunit HisF: HYU01_07250; imidazole glycerol-phosphate synthase subunit HisH: HYU01_07240.
6. D-erythro-1-(Imidazol-4-yl)glycerol 3-phosphate => 3-(Imidazol-4-yl)-2-oxopropyl phosphate. D-erythro-1-(Imidazol-4-yl)glycerol 3-phosphate <=> 3-(Imidazol-4-yl)-2-oxopropyl phosphate + H2O (R03457, EC 4.2.1.19). Catalysed by imidazoleglycerol-phosphate dehydratase: hisB (HYU01_07235).
7. 3-(Imidazol-4-yl)-2-oxopropyl phosphate => L-Histidinol phosphate. L-Histidinol phosphate + 2-Oxoglutarate <=> 3-(Imidazol-4-yl)-2-oxopropyl phosphate + L-Glutamate (R03243, EC 2.6.1.9). Catalysed by histidinol-phosphate aminotransferase: HYU01_07800, HYU01_14635.
8. L-Histidinol phosphate => L-Histidinol. L-Histidinol phosphate + H2O <=> L-Histidinol + Orthophosphate (R03013, EC 3.1.3.15). Catalysed by histidinol-phosphatase (PHP family): HYU01_07265.
9. L-Histidinol => L-Histidinal. L-Histidinol + NAD+ <=> L-Histidinal + NADH + H+ (R03012, EC 1.1.1.23). Catalysed by histidinol dehydrogenase: HYU01_07230.
10. L-Histidinal => L-Histidine. L-Histidinal + H2O + NAD+ <=> L-Histidine + NADH + H+ (R01163, EC 1.1.1.23). Catalysed by histidinol dehydrogenase: HYU01_07230.

[Reaction sequence 5]
1. Phosphoenolpyruvate + D-Erythrose 4-phosphate => 2-Dehydro-3-deoxy-D-arabino-heptonate 7-phosphate. Phosphoenolpyruvate + D-Erythrose 4-phosphate + H2O <=> 2-Dehydro-3-deoxy-D-arabino-heptonate 7-phosphate + Orthophosphate (R01826, EC 2.5.1.54). Catalysed by 3-deoxy-7-phosphoheptulonate synthase / chorismate mutase: HYU01_14645.
2. 2-Dehydro-3-deoxy-D-arabino-heptonate 7-phosphate => 3-Dehydroquinate. 2-Dehydro-3-deoxy-D-arabino-heptonate 7-phosphate <=> 3-Dehydroquinate + Orthophosphate (R03083, EC 4.2.3.4). Catalysed by 3-dehydroquinate synthase: HYU01_07795.
3. 3-Dehydroquinate => 3-Dehydroshikimate. 3-Dehydroquinate <=> 3-Dehydroshikimate + H2O (R03084, EC 4.2.1.10). Catalysed by 3-dehydroquinate dehydratase II: HYU01_21585.
4. 3-Dehydroshikimate => Shikimate. Shikimate + NADP+ <=> 3-Dehydroshikimate + NADPH + H+ (R02413, EC 1.1.1.25). Catalysed by shikimate dehydrogenase: HYU01_22245.
5. Shikimate => Shikimate 3-phosphate. ATP + Shikimate <=> ADP + Shikimate 3-phosphate (R02412, EC 2.7.1.71). Catalysed by shikimate kinase: HYU01_21750.
6. Shikimate 3-phosphate => 5-O-(1-Carboxyvinyl)-3-phosphoshikimate. Phosphoenolpyruvate + Shikimate 3-phosphate <=> Orthophosphate + 5-O-(1-Carboxyvinyl)-3-phosphoshikimate (R03460, EC 2.5.1.19). Catalysed by 3-phosphoshikimate 1-carboxyvinyltransferase: HYU01_14625.
7. 5-O-(1-Carboxyvinyl)-3-phosphoshikimate => Chorismate. 5-O-(1-Carboxyvinyl)-3-phosphoshikimate <=> Chorismate + Orthophosphate (R01714, EC 4.2.3.5). Catalysed by chorismate synthase: HYU01_07790, HYU01_14640.

[Reaction sequence 6]
1. Glycerone phosphate <=> D-Glyceraldehyde 3-phosphate. D-Glyceraldehyde 3-phosphate <=> Glycerone phosphate (R01015, EC 5.3.1.1). Catalysed by triosephosphate isomerase (TIM): tpiA (HYU01_26215).
2. D-Glyceraldehyde 3-phosphate <=> 3-Phospho-D-glyceroyl phosphate. D-Glyceraldehyde 3-phosphate + Orthophosphate + NAD+ <=> 3-Phospho-D-glyceroyl phosphate + NADH + H+ (R01061, EC 1.2.1.12, 1.2.1.59). Catalysed by glyceraldehyde 3-phosphate dehydrogenase (phosphorylating): HYU01_26225; glyceraldehyde-3-phosphate dehydrogenase (NAD(P)+) (phosphorylating): HYU01_23520. Alternatively: D-Glyceraldehyde 3-phosphate + Orthophosphate + NADP+ <=> 3-Phospho-D-glyceroyl phosphate + NADPH + H+ (R01063, EC 1.2.1.59). Catalysed by glyceraldehyde-3-phosphate dehydrogenase (NAD(P)+) (phosphorylating): HYU01_23520.
3. 3-Phospho-D-glyceroyl phosphate <=> 3-Phospho-D-glycerate. ATP + 3-Phospho-D-glycerate <=> ADP + 3-Phospho-D-glyceroyl phosphate (R01512, EC 2.7.2.3). Catalysed by phosphoglycerate kinase: pgk (HYU01_26220).
4. 3-Phospho-D-glycerate <=> 2-Phospho-D-glycerate. 2-Phospho-D-glycerate <=> 3-Phospho-D-glycerate (R01518, EC 5.4.2.11, 5.4.2.12). Catalysed by 2,3-bisphosphoglycerate-dependent phosphoglycerate mutase: HYU01_08795, HYU01_10385, gpmA (HYU01_12365), HYU01_18950, HYU01_25455; 2,3-bisphosphoglycerate-independent phosphoglycerate mutase: HYU01_26210.
5. 2-Phospho-D-glycerate <=> Phosphoenolpyruvate. 2-Phospho-D-glycerate <=> Phosphoenolpyruvate + H2O (R00658, EC 4.2.1.11). Catalysed by enolase 1/2/3: eno (HYU01_26205).
6. Phosphoenolpyruvate => Pyruvate. ATP + Pyruvate <=> ADP + Phosphoenolpyruvate (R00200, EC 2.7.1.40). Catalysed by pyruvate kinase: HYU01_16590, HYU01_23605.

[Reaction sequence 7]
1. Chorismate => Anthranilate. Chorismate + Ammonia <=> Anthranilate + Pyruvate + H2O (R00985, EC 4.1.3.27). Catalysed by anthranilate synthase component I: HYU01_06400; anthranilate synthase component II: HYU01_06405. Alternatively: Chorismate + L-Glutamine <=> Anthranilate + Pyruvate + L-Glutamate (R00986, EC 4.1.3.27). Catalysed by anthranilate synthase component I: HYU01_06400; anthranilate synthase component II: HYU01_06405.
2. Anthranilate => N-(5-Phospho-D-ribosyl)anthranilate. N-(5-Phospho-D-ribosyl)anthranilate + Diphosphate <=> Anthranilate + 5-Phospho-alpha-D-ribose 1-diphosphate (R01073, EC 2.4.2.18). Catalysed by anthranilate phosphoribosyltransferase: HYU01_06410.
3. N-(5-Phospho-D-ribosyl)anthranilate <=> 1-(2-Carboxyphenylamino)-1-deoxy-D-ribulose 5-phosphate (R03509, EC 5.3.1.24). Catalysed by phosphoribosylanthranilate isomerase: HYU01_06420.
4. 1-(2-Carboxyphenylamino)-1-deoxy-D-ribulose 5-phosphate => Indoleglycerol phosphate. 1-(2-Carboxyphenylamino)-1-deoxy-D-ribulose 5-phosphate <=> Indoleglycerol phosphate + CO2 + H2O (R03508, EC 4.1.1.48). Catalysed by indole-3-glycerol phosphate synthase: HYU01_06415.
5. Indoleglycerol phosphate => L-Tryptophan. L-Serine + Indoleglycerol phosphate <=> L-Tryptophan + D-Glyceraldehyde 3-phosphate + H2O (R02722, EC 4.2.1.20). Catalysed by tryptophan synthase alpha chain: HYU01_06430; tryptophan synthase beta chain: HYU01_06425.

[Reaction sequence 8]
1. L-Glutamate => N-Acetyl-L-glutamate. Acetyl-CoA + L-Glutamate <=> CoA + N-Acetyl-L-glutamate (R00259, EC 2.3.1.1). Catalysed by amino-acid N-acetyltransferase: HYU01_04510; glutamate N-acetyltransferase / amino-acid N-acetyltransferase: HYU01_21260.
2. N-Acetyl-L-glutamate => N-Acetyl-L-glutamate 5-phosphate. ATP + N-Acetyl-L-glutamate <=> ADP + N-Acetyl-L-glutamate 5-phosphate (R02649, EC 2.7.2.8). Catalysed by acetylglutamate kinase: HYU01_21255.
3. N-Acetyl-L-glutamate 5-phosphate => N-Acetyl-L-glutamate 5-semialdehyde. N-Acetyl-L-glutamate 5-semialdehyde + Orthophosphate + NADP+ <=> N-Acetyl-L-glutamate 5-phosphate + NADPH + H+ (R03443, EC 1.2.1.38). Catalysed by N-acetyl-gamma-glutamyl-phosphate reductase: HYU01_21265.
4. N-Acetyl-L-glutamate 5-semialdehyde => N-Acetylornithine. N-Acetylornithine + 2-Oxoglutarate <=> N-Acetyl-L-glutamate 5-semialdehyde + L-Glutamate (R02283, EC 2.6.1.11). Catalysed by acetylornithine/N-succinyldiaminopimelate aminotransferase: HYU01_14965, HYU01_21250.
5. N-Acetylornithine => L-Ornithine. N-Acetylornithine + H2O <=> Acetate + L-Ornithine (R00669, EC 3.5.1.16). Catalysed by acetylornithine deacetylase: HYU01_11450. Alternatively: N-Acetylornithine + L-Glutamate <=> L-Ornithine + N-Acetyl-L-glutamate (R02282, EC 2.3.1.35). Catalysed by glutamate N-acetyltransferase / amino-acid N-acetyltransferase: HYU01_21260.

[Reaction sequence 9]
1. L-Methionine => S-Adenosyl-L-methionine. Orthophosphate + Diphosphate + S-Adenosyl-L-methionine <=> ATP + L-Methionine + H2O (R00177, EC 2.5.1.6). Catalysed by S-adenosylmethionine synthetase: HYU01_24445.
2. S-Adenosyl-L-methionine <=> S-Adenosyl-L-homocysteine (R10404, EC 2.1.1.-). Catalysed by putative AdoMet-dependent methyltransferase: HYU01_22450.
3. S-Adenosyl-L-homocysteine => S-Ribosyl-L-homocysteine. S-Adenosyl-L-homocysteine + H2O <=> S-Ribosyl-L-homocysteine + Adenine (R00194, EC 3.2.2.9). Catalysed by adenosylhomocysteine nucleosidase: HYU01_12725, HYU01_14210, HYU01_22445.
4. S-Ribosyl-L-homocysteine => L-Homocysteine. S-Ribosyl-L-homocysteine <=> (S)-4,5-Dihydroxypentane-2,3-dione + L-Homocysteine (R01291, EC 4.4.1.21). Catalysed by S-ribosylhomocysteine lyase: HYU01_24570.
5. L-Homocysteine => L-Cystathionine. O-Acetyl-L-serine + L-Homocysteine <=> L-Cystathionine + Acetate (R10305, EC 2.5.1.134). Catalysed by cystathionine beta-synthase (O-acetyl-L-serine): HYU01_22440.
6. L-Cystathionine => L-Cysteine. L-Cystathionine + H2O <=> L-Cysteine + Ammonia + 2-Oxobutanoate (R01001, EC 4.4.1.1). Catalysed by cystathionine gamma-lyase / homocysteine desulfhydrase: HYU01_22435.

[Reaction sequence 10]
1. D-Fructose 6-phosphate + D-Glyceraldehyde 3-phosphate <=> D-Erythrose 4-phosphate + D-Xylulose 5-phosphate (R01067, EC 2.2.1.1). Catalysed by transketolase: HYU01_16825, HYU01_18305.
2. D-Erythrose 4-phosphate + D-Fructose 6-phosphate <=> Sedoheptulose 7-phosphate + D-Glyceraldehyde 3-phosphate. Sedoheptulose 7-phosphate + D-Glyceraldehyde 3-phosphate <=> D-Erythrose 4-phosphate + D-Fructose 6-phosphate (R08575, EC 2.2.1.2). Catalysed by transaldolase: HYU01_03615, HYU01_16815.
3. Sedoheptulose 7-phosphate + D-Glyceraldehyde 3-phosphate <=> D-Ribose 5-phosphate + D-Xylulose 5-phosphate (R01641, EC 2.2.1.1). Catalysed by transketolase: HYU01_16825, HYU01_18305.
4. D-Xylulose 5-phosphate <=> D-Ribulose 5-phosphate. D-Ribulose 5-phosphate <=> D-Xylulose 5-phosphate (R01529, EC 5.1.3.1). Catalysed by ribulose-phosphate 3-epimerase: HYU01_19545.
5. D-Ribulose 5-phosphate <=> D-Ribose 5-phosphate. D-Ribose 5-phosphate <=> D-Ribulose 5-phosphate (R01056, EC 5.3.1.6). Catalysed by ribose 5-phosphate isomerase A: HYU01_13840; ribose 5-phosphate isomerase B: HYU01_27155.

[Reaction sequence 11]
1. Oxaloacetate + Acetyl-CoA => Citrate. Citrate + CoA <=> Acetyl-CoA + H2O + Oxaloacetate (R00351, EC 2.3.3.1). Catalysed by citrate synthase: HYU01_11695, HYU01_23580.
2. Citrate => Isocitrate. Citrate <=> cis-Aconitate + H2O (R01325, EC 4.2.1.3). Catalysed by aconitate hydratase: HYU01_17960. Then: Isocitrate <=> cis-Aconitate + H2O (R01900, EC 4.2.1.3). Catalysed by aconitate hydratase: HYU01_17960. Alternatively: Citrate <=> Isocitrate (R01324, EC 4.2.1.3). Catalysed by aconitate hydratase: HYU01_17960.
3. Isocitrate => 2-Oxoglutarate. Isocitrate + NADP+ <=> Oxalosuccinate + NADPH + H+ (R01899, EC 1.1.1.42). Catalysed by isocitrate dehydrogenase: HYU01_23575. Then: Oxalosuccinate <=> 2-Oxoglutarate + CO2 (R00268, EC 1.1.1.42). Catalysed by isocitrate dehydrogenase: HYU01_23575. Alternatively: Isocitrate + NADP+ <=> 2-Oxoglutarate + CO2 + NADPH + H+ (R00267, EC 1.1.1.42). Catalysed by isocitrate dehydrogenase: HYU01_23575.

[Reaction sequence 12]
1. L-Glutamate => L-Glutamyl 5-phosphate. ATP + L-Glutamate <=> ADP + L-Glutamyl 5-phosphate (R00239, EC 2.7.2.11). Catalysed by glutamate 5-kinase: HYU01_14800.
2. L-Glutamyl 5-phosphate => L-Glutamate 5-semialdehyde. L-Glutamate 5-semialdehyde + Orthophosphate + NADP+ <=> L-Glutamyl 5-phosphate + NADPH + H+ (R03313, EC 1.2.1.41). Catalysed by glutamate-5-semialdehyde dehydrogenase: HYU01_14795.
3. L-Glutamate 5-semialdehyde => (S)-1-Pyrroline-5-carboxylate. L-Glutamate 5-semialdehyde <=> (S)-1-Pyrroline-5-carboxylate + H2O (R03314). Non-enzymatic.
4. (S)-1-Pyrroline-5-carboxylate => L-Proline. L-Proline + NADP+ <=> (S)-1-Pyrroline-5-carboxylate + NADPH + H+ (R01251, EC 1.5.1.2). Catalysed by pyrroline-5-carboxylate reductase: HYU01_01095, HYU01_14805, HYU01_15490, HYU01_21285.

[Reaction sequence 13]
1. Carbamoyl phosphate + L-Ornithine => L-Citrulline. Carbamoyl phosphate + L-Ornithine <=> Orthophosphate + L-Citrulline (R01398, EC 2.1.3.3). Catalysed by ornithine carbamoyltransferase: HYU01_21245.
2. L-Citrulline + L-Aspartate => N-(L-Arginino)succinate. ATP + L-Citrulline + L-Aspartate <=> AMP + Diphosphate + N-(L-Arginino)succinate (R01954, EC 6.3.4.5). Catalysed by argininosuccinate synthase: HYU01_23780.
3. N-(L-Arginino)succinate => L-Arginine + Fumarate. N-(L-Arginino)succinate <=> Fumarate + L-Arginine (R01086, EC 4.3.2.1). Catalysed by argininosuccinate lyase: HYU01_23775.

[Reaction sequence 14]
1. L-Serine => O-Acetyl-L-serine. L-Serine + Acetyl-CoA <=> O-Acetyl-L-serine + CoA (R00586, EC 2.3.1.30). Catalysed by serine O-acetyltransferase: HYU01_00500.
2. O-Acetyl-L-serine + Hydrogen sulfide => L-Cysteine. O-Acetyl-L-serine + Hydrogen sulfide <=> L-Cysteine + Acetate (R00897, EC 2.5.1.47). Catalysed by cysteine synthase: HYU01_00385.

[Reaction sequence 15 (genes listed for only part of it)]
1. L-Aspartate => 4-Phospho-L-aspartate. Reaction R00480 (HYU01_09095, HYU01_19240), as in step 1 of reaction sequence 2.
2. 4-Phospho-L-aspartate => L-Aspartate 4-semialdehyde. Reaction R02291 (HYU01_12120, HYU01_19245), as in step 2 of reaction sequence 2.
3. L-Aspartate 4-semialdehyde => (2S,4S)-4-Hydroxy-2,3,4,5-tetrahydrodipicolinate. Reaction R10147 (HYU01_14040, HYU01_19235), as in step 3 of reaction sequence 2.
4. (2S,4S)-4-Hydroxy-2,3,4,5-tetrahydrodipicolinate => 2,3,4,5-Tetrahydrodipicolinate. Reaction R04198 (HYU01_07870), as in step 4 of reaction sequence 2. Alternatively: Reaction R04199 (HYU01_07870), as in step 4 of reaction sequence 2.
5. 2,3,4,5-Tetrahydrodipicolinate => N-Succinyl-2-L-amino-6-oxoheptanedioate. Reaction R04365. No gene is listed for this step.
6. N-Succinyl-2-L-amino-6-oxoheptanedioate => N-Succinyl-LL-2,6-diaminoheptanedioate. N-Succinyl-LL-2,6-diaminoheptanedioate + 2-Oxoglutarate <=> N-Succinyl-2-L-amino-6-oxoheptanedioate + L-Glutamate (R04475, EC 2.6.1.17). Catalysed by acetylornithine/N-succinyldiaminopimelate aminotransferase: HYU01_14965, HYU01_21250.
7. N-Succinyl-LL-2,6-diaminoheptanedioate => LL-2,6-Diaminoheptanedioate. N-Succinyl-LL-2,6-diaminoheptanedioate + H2O <=> Succinate + LL-2,6-Diaminoheptanedioate (R02734, EC 3.5.1.18). Catalysed by succinyl-diaminopimelate desuccinylase: HYU01_24140.
8. LL-2,6-Diaminoheptanedioate => meso-2,6-Diaminoheptanedioate. Reaction R02735 (HYU01_25290), as in step 8 of reaction sequence 2.
9. meso-2,6-Diaminoheptanedioate => L-Lysine. Reaction R00451 (HYU01_07295), as in step 9 of reaction sequence 2.

[Reaction sequence 16 (genes listed for only part of it)]
1. Pyruvate => (R)-2-Methylmalate. Reaction R07399. No gene is listed for this step.
2. (R)-2-Methylmalate => 2-Methylmaleate. (R)-2-Methylmalate <=> 2-Methylmaleate + H2O (R03896, EC 4.2.1.35). Catalysed by 3-isopropylmalate/(R)-2-methylmalate dehydratase large subunit: HYU01_07210; 3-isopropylmalate/(R)-2-methylmalate dehydratase small subunit: leuD (HYU01_07215).
3. 2-Methylmaleate => D-erythro-3-Methylmalate. 2-Methylmaleate + H2O <=> D-erythro-3-Methylmalate (R03898, EC 4.2.1.35). Catalysed by 3-isopropylmalate/(R)-2-methylmalate dehydratase large subunit: HYU01_07210; 3-isopropylmalate/(R)-2-methylmalate dehydratase small subunit: leuD.
4. D-erythro-3-Methylmalate => 2-Oxobutanoate. 2-Oxobutanoate + CO2 + NADH + H+ <=> D-erythro-3-Methylmalate + NAD+ (R00994, EC 1.1.1.85). Catalysed by 3-isopropylmalate dehydrogenase: HYU01_07205.

[Reaction sequence 17 (genes listed for only part of it)]
1. 3-Phospho-D-glycerate <=> 3-Phosphonooxypyruvate. 3-Phospho-D-glycerate + NAD+ <=> 3-Phosphonooxypyruvate + NADH + H+ (R01513, EC 1.1.1.95). Catalysed by D-3-phosphoglycerate dehydrogenase / 2-oxoglutarate reductase: HYU01_16285.
2. 3-Phosphonooxypyruvate <=> O-Phospho-L-serine. O-Phospho-L-serine + 2-Oxoglutarate <=> 3-Phosphonooxypyruvate + L-Glutamate (R04173, EC 2.6.1.52). Catalysed by phosphoserine aminotransferase: HYU01_16290.
3. O-Phospho-L-serine => L-Serine. Reaction R00582. No gene is listed for this step.

[Reaction sequence 18 (genes listed for only part of it)]
1. D-Ribulose 5-phosphate + Formaldehyde <=> D-arabino-Hex-3-ulose 6-phosphate. Reaction R05338. No gene is listed for this step.
2. D-arabino-Hex-3-ulose 6-phosphate <=> D-Fructose 6-phosphate. Reaction R05339. No gene is listed for this step.
3. D-Fructose 6-phosphate <=> D-Fructose 1,6-bisphosphate. ATP + D-Fructose 6-phosphate <=> ADP + D-Fructose 1,6-bisphosphate (R00756, EC 2.7.1.11). Catalysed by 6-phosphofructokinase 1: HYU01_23610.
4. D-Fructose 1,6-bisphosphate <=> D-Glyceraldehyde 3-phosphate. D-Fructose 1,6-bisphosphate <=> Glycerone phosphate + D-Glyceraldehyde 3-phosphate (R01068, EC 4.1.2.13). Catalysed by fructose-bisphosphate aldolase, class II: HYU01_12490, HYU01_27250.

[Further reactions]
- N-Acetyl-L-citrulline => L-Citrulline. N-Acetyl-L-citrulline + H2O <=> Acetate + L-Citrulline (R09107, EC 3.5.1.16). Catalysed by acetylornithine deacetylase: HYU01_11450.
- 2,3,4,5-Tetrahydrodipicolinate => LL-2,6-Diaminoheptanedioate. LL-2,6-Diaminoheptanedioate + 2-Oxoglutarate <=> 2,3,4,5-Tetrahydrodipicolinate + L-Glutamate + H2O (R07613, EC 2.6.1.83). Catalysed by LL-diaminopimelate aminotransferase: HYU01_14355.
- L-Threonine => 2-Oxobutanoate. L-Threonine <=> 2-Oxobutanoate + Ammonia (R00996, EC 4.3.1.19). Catalysed by threonine dehydratase: HYU01_09310, HYU01_12275.
- L-Arginine => L-Ornithine + Urea. L-Arginine + H2O <=> L-Ornithine + Urea (R00551, EC 3.5.3.1). Catalysed by arginase: HYU01_00885.
- O-Phospho-L-homoserine => L-Threonine. O-Phospho-L-homoserine + H2O <=> L-Threonine + Orthophosphate (R01466, EC 4.2.3.1). Catalysed by threonine synthase: HYU01_09865.
- Chorismate <=> Prephenate (R01715, EC 5.4.99.5). Catalysed by 3-deoxy-7-phosphoheptulonate synthase / chorismate mutase: HYU01_14645.
- Prephenate => Phenylpyruvate. Prephenate <=> Phenylpyruvate + H2O + CO2 (R01373, EC 4.2.1.51). Catalysed by prephenate dehydratase: HYU01_22750.
- Phenylpyruvate => L-Phenylalanine. L-Phenylalanine + 2-Oxoglutarate <=> Phenylpyruvate + L-Glutamate (R00694, EC 2.6.1.1, 2.6.1.9). Catalysed by aspartate aminotransferase: HYU01_07935; histidinol-phosphate aminotransferase: HYU01_07800, HYU01_14635.
- Prephenate => 3-(4-Hydroxyphenyl)pyruvate. Prephenate + NAD+ <=> 3-(4-Hydroxyphenyl)pyruvate + CO2 + NADH + H+ (R01728, EC 1.3.1.12). Catalysed by prephenate dehydrogenase: HYU01_14630.
- 3-(4-Hydroxyphenyl)pyruvate => L-Tyrosine. L-Tyrosine + 2-Oxoglutarate <=> 3-(4-Hydroxyphenyl)pyruvate + L-Glutamate (R00734, EC 2.6.1.1, 2.6.1.9). Catalysed by aspartate aminotransferase: HYU01_07935; histidinol-phosphate aminotransferase: HYU01_07800, HYU01_14635.
- L-Arogenate => L-Phenylalanine. L-Arogenate <=> L-Phenylalanine + H2O + CO2 (R00691, EC 4.2.1.51). Catalysed by prephenate dehydratase: HYU01_22750.
- D-Ribose 5-phosphate => 5-Phospho-alpha-D-ribose 1-diphosphate. ATP + D-Ribose 5-phosphate <=> AMP + 5-Phospho-alpha-D-ribose 1-diphosphate (R01049, EC 2.7.6.1). Catalysed by ribose-phosphate pyrophosphokinase: HYU01_00285.
- L-Aspartate 4-semialdehyde => L-2,4-Diaminobutanoate. L-Glutamate + L-Aspartate 4-semialdehyde <=> 2-Oxoglutarate + L-2,4-Diaminobutanoate (R06977, EC 2.6.1.76). Catalysed by diaminobutyrate-2-oxoglutarate transaminase: HYU01_16245.
- Pyruvate => Oxaloacetate. ATP + Pyruvate + HCO3- <=> ADP + Orthophosphate + Oxaloacetate (R00344, EC 6.4.1.1). Catalysed by pyruvate carboxylase: HYU01_20335.
- 3-Methyl-2-oxobutanoic acid => alpha-Isopropylmalate. alpha-Isopropylmalate + CoA <=> Acetyl-CoA + 3-Methyl-2-oxobutanoic acid + H2O (R01213, EC 2.3.3.13). Catalysed by 2-isopropylmalate synthase: HYU01_07200.
- alpha-Isopropylmalate => (2R,3S)-3-Isopropylmalate. (2R,3S)-3-Isopropylmalate <=> alpha-Isopropylmalate (R10170, EC 4.2.1.33). Catalysed by 3-isopropylmalate/(R)-2-methylmalate dehydratase large subunit: HYU01_07210; 3-isopropylmalate/(R)-2-methylmalate dehydratase small subunit: leuD.
- (2R,3S)-3-Isopropylmalate => 4-Methyl-2-oxopentanoate. (2R,3S)-3-Isopropylmalate + NAD+ <=> 4-Methyl-2-oxopentanoate + CO2 + NADH + H+ (R10052, EC 1.1.1.85). Catalysed by 3-isopropylmalate dehydrogenase: HYU01_07205.
- L-Aspartate <=> Oxaloacetate. L-Aspartate + 2-Oxoglutarate <=> Oxaloacetate + L-Glutamate (R00355, EC 2.6.1.1). Catalysed by aspartate aminotransferase: HYU01_07935.
- L-Aspartate => L-Asparagine. ATP + L-Aspartate + Ammonia <=> AMP + Diphosphate + L-Asparagine (R00483, EC 6.3.1.1). Catalysed by aspartate--ammonia ligase: HYU01_09075.
- L-Aspartate => L-Asparagine. ATP + L-Aspartate + L-Glutamine + H2O <=> AMP + Diphosphate + L-Asparagine + L-Glutamate (R00578, EC 6.3.5.4). Catalysed by asparagine synthase (glutamine-hydrolysing): HYU01_06000, HYU01_08825, HYU01_11220.
- L-Glutamate => L-Glutamine. ATP + L-Glutamate + Ammonia <=> ADP + Orthophosphate + L-Glutamine (R00253, EC 6.3.1.2). Catalysed by glutamine synthetase: HYU01_18740.
- L-Glutamine => L-Glutamate. 2 L-Glutamate + NADP+ <=> L-Glutamine + 2-Oxoglutarate + NADPH + H+ (R00114, EC 1.4.1.13). Catalysed by glutamate synthase (NADPH) large chain: HYU01_02810.
- Glycine <=> L-Serine. 5,10-Methylenetetrahydrofolate + Glycine + H2O <=> Tetrahydrofolate + L-Serine (R00945, EC 2.1.2.1). Catalysed by glycine hydroxymethyltransferase: HYU01_27145.
- L-Serine => Pyruvate. L-Serine <=> Pyruvate + Ammonia (R00220, EC 4.3.1.17, 4.3.1.19). Catalysed by L-serine dehydratase: HYU01_16230, HYU01_21290, HYU01_21295; threonine dehydratase: HYU01_09310, HYU01_12275.
- (S)-1-Pyrroline-5-carboxylate => L-Proline. L-Proline + NAD+ <=> (S)-1-Pyrroline-5-carboxylate + NADH + H+ (R01248, EC 1.5.1.2). Catalysed by pyrroline-5-carboxylate reductase: HYU01_01095, HYU01_14805, HYU01_15490, HYU01_21285.
- O-Phospho-L-serine => L-Cysteine. O-Phospho-L-serine + Hydrogen sulfide <=> L-Cysteine + Orthophosphate (R07274, EC 2.5.1.47). Catalysed by cysteine synthase: HYU01_00385.
- L-Phenylalanine => L-Tyrosine. Tetrahydrobiopterin + L-Phenylalanine + Oxygen <=> Dihydrobiopterin + L-Tyrosine + H2O (R01795, EC 1.14.16.1). Catalysed by phenylalanine-4-hydroxylase: HYU01_22365.
- L-Histidinol => L-Histidine. L-Histidinol + 2 NAD+ + H2O <=> L-Histidine + 2 NADH + 2 H+ (R01158, EC 1.1.1.23). Catalysed by histidinol dehydrogenase: HYU01_07230.
- L-Leucine <=> 4-Methyl-2-oxopentanoate. L-Leucine + 2-Oxoglutarate <=> 4-Methyl-2-oxopentanoate + L-Glutamate (R01090, EC 2.6.1.42). Catalysed by branched-chain amino acid aminotransferase: HYU01_07180, HYU01_09285.

The pathway described above: Biosynthesis of amino acids - Bacillus anthracis HYU01
KEGG pathway banh01230
Class: Pathway map

[Modules complete in this genome]
- Lysine biosynthesis, DAP aminotransferase pathway, aspartate => lysine (M00527)
- Valine/isoleucine biosynthesis, pyruvate => valine / 2-oxobutanoate => isoleucine (M00019)
- Cysteine biosynthesis, serine => cysteine (M00021)
- Shikimate pathway, phosphoenolpyruvate + erythrose-4P => chorismate (M00022)
- Tryptophan biosynthesis, chorismate => tryptophan (M00023)
- Histidine biosynthesis, PRPP => histidine (M00026)
- Ornithine biosynthesis, glutamate => ornithine (M00028)
- Citrate cycle, first carbon oxidation, oxaloacetate => 2-oxoglutarate (M00010)
- Glycolysis, core module involving three-carbon compounds (M00002)
- PRPP biosynthesis, ribose-5P => PRPP (M00005)
- Lysine biosynthesis, acetyl-DAP pathway, aspartate => lysine (M00525)
- Pentose phosphate pathway, non-oxidative phase, fructose-6P => ribose-5P (M00007)
- Proline biosynthesis, glutamate => proline (M00015)
- Methionine biosynthesis, aspartate => homoserine => methionine (M00017)
- Threonine biosynthesis, aspartate => homoserine => threonine (M00018)
- Isoleucine biosynthesis, threonine => 2-oxobutanoate => isoleucine (M00570)
- Leucine biosynthesis, 2-oxoisovalerate => 2-oxoisocaproate (M00432)
- Cysteine biosynthesis, methionine => cysteine (M00609)
- Arginine biosynthesis, ornithine => arginine (M00844)
